GCA_000026225.1 (dienerlab/2026_strain_course): L-cysteine biosynthesis VII (from S-sulfo-L-cysteine)
Organism: an organism or community that the file does not name
5 reactions and 3 genes.

1. acetyl-CoA:L-serine O-acetyltransferase (rxn00423_c0), EC 2.3.1.30
   Acetyl-CoA + L-Serine -> CoA + O-Acetyl-L-serine  (cytosol)
   Genes: CU928158_2_3422
   KEGG R00586; MetaNetX MNXR104275

2. O3-Acetyl-L-serine acetate-lyase (adding hydrogen sulfide) (rxn02246_c0), EC 2.5.1.47
   O-Acetyl-L-serine + H2S2O3 <-> H+ + Acetate + S-sulfocysteine  (cytosol)
   Genes: CU928158_2_692 or CU928158_2_698
   KEGG R03132; MetaNetX MNXR95415

3. Glutathione:protein-disulfide oxidoreductase (rxn06256_c0), EC 1.8.4.2
   2 GSH + Insulin <-> Oxidized glutathione + Insulin dithiol  (cytosol)

4. Glutathione:protein-disulfide oxidoreductase (rxn06527_c0), EC 1.8.4.2
   Oxidized glutathione + Protein dithiol <-> 2 GSH + Protein disulfide  (cytosol)
   KEGG R03915; MetaNetX MNXR100445

5. glutaredoxin reductase (rxn08670_c0), EC 1.8.4.2
   2 GSH + glutaredoxin (oxidized) <-> Oxidized glutathione + glutaredoxin (reduced)  (cytosol)

Genes: CU928158_2_3422, CU928158_2_692, CU928158_2_698